Organism: Bos taurus
Category: Metabolic
Propagated by homology from PW043604

Summary
A triglyceride (TG, triacylglycerol, TAG, or triacylglyceride) is an ester derived from glycerol and three fatty acids. Triglycerides are the main constituents of body fat in humans and other animals, as well as vegetable fat. They are also present in the blood to enable the bidirectional transference of adipose fat and blood glucose from the liver, and are a major component of human skin oils. (Wikipedia) De novo biosynthesis of triglycerides is also known as the phosphatidic acid pathway, and it is mainly associated with the liver and adipose tissue. All membrane-localized enzymes are coloured dark green in the image. First, dihydroxyacetone phosphate (or glycerone phosphate) from glycolysis is used by the cytosolic enzyme glycerol-3-phosphate dehydrogenase [NAD(+)] to synthesize sn-glycerol 3-phosphate. Second, the mitochondrial outer membrane enzyme glycerol-3-phosphate acyltransferase esterifies an acyl-group to the sn-1 position of sn-glycerol 3-phosphate to form 1-acyl-sn-glycerol 3-phosphate (lysophosphatidic acid or LPA). The next three steps are localized to the endoplasmic reticulum membrane. The enzyme 1-acyl-sn-glycerol-3-phosphate acyltransferase converts LPA into phosphatidic acid (1,2-diacyl-sn-glycerol 3-phosphate) by esterifying an acyl-group to the sn-2 position of the glycerol backbone. Next, magnesium-dependent phosphatidate phosphatase catalyzes the conversion of phosphatidic acid into diacylglycerol. Last, the enzyme diacylglycerol O-acyltransferase synthesizes triacylglycerol from diacylglycerol and a fatty acyl-CoA.

Reactions among these elements
1. Dihydroxyacetone phosphate + NADH => Glycerol 3-phosphate + NAD; catalysed by Glycerol-3-phosphate dehydrogenase [NAD(+)], cytoplasmic (GPD1)
2. Isotetracosanoyl-CoA + Glycerol 3-phosphate => Coenzyme A + LysoPA(i-24:0/0:0); catalysed by Glycerol-3-phosphate acyltransferase (GNPAT)
3. LysoPA(i-24:0/0:0) + Nonadecanoyl-CoA => Coenzyme A + PA(i-24:0/19:0); catalysed by 1-Acyl-sn-glycerol-3-phosphate acyltransferase
4. PA(i-24:0/19:0) + Water => DG(i-24:0/19:0/0:0) + Phosphate; catalysed by Phosphatidate phosphatase
5. DG(i-24:0/19:0/0:0) + Isododecanoyl-CoA => TG(i-24:0/19:0/i-12:0) + Coenzyme A; catalysed by Diacylglycerol O-acyltransferase

Proteins
Glycerol-3-phosphate dehydrogenase [NAD(+)], cytoplasmic (GPD1, Q5EA88)

Metabolites
Coenzyme A; DG(i-24:0/19:0/0:0); Dihydroxyacetone phosphate; Glycerol 3-phosphate; Hydrogen Ion; Isododecanoyl-CoA; Isotetracosanoyl-CoA; LysoPA(i-24:0/0:0); NAD; NADH; Nonadecanoyl-CoA; PA(i-24:0/19:0); Phosphate; TG(i-24:0/19:0/i-12:0); Water

Pathway: De Novo Triacylglycerol Biosynthesis TG(i-24:0/19:0/i-12:0) (PW167541)